One subsystem of ReBMGlcn (HelgeMonsson/MasterThesis), a genome-scale metabolic model of Escherichia coli str. K-12 substr. MG1655: 10 reactions and 9 genes.
The model file names no subsystems; reactions are grouped by the subsystem or pathway that their identifiers have in BiGG, VMH, KEGG or MetaCyc, so a group may be only a fragment of its pathway.

1. Phosphoribosylpyrophosphate synthetase, EC 2.7.6.1
   ATP + Alpha-D-Ribose 5-phosphate ⇌ AMP + H+ + 5-Phospho-alpha-D-ribose 1-diphosphate  (cytosol)
   Genes: prs

2. ATP phosphoribosyltransferase, EC 2.4.2.17
   ATP + 5-Phospho-alpha-D-ribose 1-diphosphate → Diphosphate + 1-(5-Phosphoribosyl)-ATP  (cytosol)
   Genes: hisG

3. Phosphoribosyl-ATP pyrophosphatase, EC 3.6.1.31
   H2O + 1-(5-Phosphoribosyl)-ATP → H+ + Diphosphate + 1-(5-Phosphoribosyl)-AMP  (cytosol)
   Genes: hisI

4. Phosphoribosyl-AMP cyclohydrolase, EC 3.5.4.19
   H2O + 1-(5-Phosphoribosyl)-AMP → 1-(5-Phosphoribosyl)-5-[(5-phosphoribosylamino)methylideneamino]imidazole-4-carboxamide  (cytosol)
   Genes: hisI

5. 1-(5-phosphoribosyl)-5-[(5-phosphoribosylamino)methylideneamino)imidazole-4-carboxamide isomerase, EC 5.3.1.16
   1-(5-Phosphoribosyl)-5-[(5-phosphoribosylamino)methylideneamino]imidazole-4-carboxamide ⇌ 5-[(5-phospho-1-deoxyribulos-1-ylamino)methylideneamino]-1-(5-phosphoribosyl)imidazole-4-carboxamide  (cytosol)
   Genes: hisA

6. Imidazole-glycerol-3-phosphate synthase, EC 2.4.2.-, 4.1.3.-, 4.3.2.
   L-Glutamine + 5-[(5-phospho-1-deoxyribulos-1-ylamino)methylideneamino]-1-(5-phosphoribosyl)imidazole-4-carboxamide → 5-Amino-1-(5-Phospho-D-ribosyl)imidazole-4-carboxamide + D-erythro-1-(Imidazol-4-yl)glycerol 3-phosphate + L-Glutamate + H+  (cytosol)
   Genes: hisH and hisF

7. Imidazoleglycerol-phosphate dehydratase, EC 4.2.1.19
   D-erythro-1-(Imidazol-4-yl)glycerol 3-phosphate → H2O + 3-(Imidazol-4-yl)-2-oxopropyl phosphate  (cytosol)
   Genes: hisB

8. Histidinol-phosphate transaminase, EC 2.6.1.9
   L-Glutamate + 3-(Imidazol-4-yl)-2-oxopropyl phosphate → 2-Oxoglutarate + L-Histidinol phosphate  (cytosol)
   Genes: hisC

9. Histidinol-phosphatase, EC 3.1.3.15
   H2O + L-Histidinol phosphate → L-Histidinol + Phosphate  (cytosol)
   Genes: hisB

10. Histidinol dehydrogenase, EC 1.1.1.23
   H2O + L-Histidinol + 2 NAD+ → 3 H+ + L-Histidine + 2 NADH  (cytosol)
   Genes: hisD

Genes: hisG, hisD, hisB, hisC, hisH, hisF, hisI, hisA, prs

Subsystem: Histidine metabolism